Glutamate metabolism in Acidaminococcus intestini
Subsystem of panAcidaminococcus_sp_D21 (opencobra/cobratoolbox), a genome-scale metabolic model of Acidaminococcus intestini. It holds 8 reactions and 6 genes.

reaction | equation | compartment | EC | gene rule | PMID
GLUR: glutamate racemase | D-Glutamate ⇌ L-glutamate | cytosol | 5.1.1.3 | 563191.3.peg.1867 or 563191.3.peg.564 | -
ALATA_L: L-Alanine Transaminase | 2-Oxoglutarate + L-alanine ⇌ L-glutamate + Pyruvate | cytosol | 2.6.1.2 | - | -
GLNS: Glutamine Synthetase | ATP + L-glutamate + Ammonium → ADP + L-glutamine + H+ + phosphate | cytosol | 6.3.1.2 | 563191.3.peg.430 | -
GLUN: glutaminase | L-glutamine + H2O → L-glutamate + Ammonium | cytosol | 1.4.1.13, 1.4.7.1, 3.5.1.2 | 563191.3.peg.885 | -
GLUDxi: glutamate dehydrogenase (NAD) | L-glutamate + H2O + NAD+ → 2-Oxoglutarate + H+ + NADH + Ammonium | cytosol | 1.4.1.2, 1.4.1.3, 1.4.1.4 | 563191.3.peg.1887 | -
GLUDy: glutamate dehydrogenase (NADP) | L-glutamate + H2O + NADP+ ⇌ 2-Oxoglutarate + H+ + NADPH + Ammonium | cytosol | 1.4.1.13, 1.4.1.3, 1.4.1.4 | 563191.3.peg.1887 | -
GLUOX: L-Glutamate:NADP+ oxidoreductase (transaminating) | 2 L-glutamate + NADP+ ⇌ 2-Oxoglutarate + L-glutamine + H+ + NADPH | cytosol | - | 563191.3.peg.100 | -
GLUSy: glutamate synthase (NADPH) | 2-Oxoglutarate + L-glutamine + H+ + NADPH → 2 L-glutamate + NADP+ | cytosol | 1.4.1.13 | 563191.3.peg.100 | -

Genes: 563191.3.peg.430, 563191.3.peg.1887, 563191.3.peg.885, 563191.3.peg.100, 563191.3.peg.1867, 563191.3.peg.564